Cardiolipin Biosynthesis CL(18:0/18:4(6Z,9Z,12Z,15Z)/18:4(6Z,9Z,12Z,15Z)/16:0) (SMP0212878)

Organism: Homo sapiens
Category: Metabolite Pathway / Metabolic

Reactions among these elements
1. Dihydroxyacetone phosphate + NADH => Glycerol 3-phosphate + NAD; catalysed by Glycerol-3-phosphate dehydrogenase [NAD(+)], cytoplasmic (GPD1)
2. LysoPA(18:0/0:0) + Stearidonoyl-CoA => Coenzyme A + PA(18:0/18:4(6Z,9Z,12Z,15Z)); catalysed by 1-Acyl-sn-glycerol-3-phosphate acyltransferase epsilon

Proteins
Glycerol-3-phosphate dehydrogenase [NAD(+)], cytoplasmic (GPD1, P21695); 1-Acyl-sn-glycerol-3-phosphate acyltransferase epsilon (AGPAT5, Q9NUQ2); Phosphatidate cytidylyltransferase 2 (CDS2, O95674); CDP-diacylglycerol--glycerol-3-phosphate 3-phosphatidyltransferase, mitochondrial (PGS1, Q32NB8); Phosphatidylglycerophosphatase and protein-tyrosine phosphatase 1 (PTPMT1, Q8WUK0); Cardiolipin synthase (CRLS1, Q9UJA2); Glycerol-3-phosphate acyltransferase

Genes in the diagram
GPAM

Metabolites
Coenzyme A; Cytidine monophosphate; Cytidine triphosphate; Dihydroxyacetone phosphate; Glycerol 3-phosphate; Heptadecanoyl-CoA; Hydrogen Ion; LysoPA(18:0/0:0); NAD; NADH; PA(18:0/18:4(6Z,9Z,12Z,15Z)); PG(16:0/16:0); Phosphate; Pyrophosphate; Stearidonoyl-CoA; Water

Summary
Cardiolipin (CL) is an important component of the inner mitochondrial membrane where it constitutes about 20% of the total lipid composition. It is essential for the optimal function of numerous enzymes that are involved in mitochondrial energy metabolism (Wikipedia). Cardiolipin biosynthesis occurs mainly in the mitochondria, but there also exists an alternative synthesis route for CDP-diacylglycerol that takes place in the endoplasmic reticulum. This second route may supplement this pathway. All membrane-localized enzymes are coloured dark green in the image. First, dihydroxyacetone phosphate (or glycerone phosphate) from glycolysis is used by the cytosolic enzyme glycerol-3-phosphate dehydrogenase [NAD(+)] to synthesize sn-glycerol 3-phosphate. Second, the mitochondrial outer membrane enzyme glycerol-3-phosphate acyltransferase esterifies an acyl-group to the sn-1 position of sn-glycerol 3-phosphate to form 1-acyl-sn-glycerol 3-phosphate (lysophosphatidic acid or LPA). Third, the enzyme 1-acyl-sn-glycerol-3-phosphate acyltransferase converts LPA into phosphatidic acid (PA or 1,2-diacyl-sn-glycerol 3-phosphate) by esterifying an acyl-group to the sn-2 position of the glycerol backbone. PA is then transferred to the inner mitochondrial membrane to continue cardiolipin synthesis. Fourth, magnesium-dependent phosphatidate cytidylyltransferase catalyzes the conversion of PA into CDP-diacylglycerol. Fifth, CDP-diacylglycerol--glycerol-3-phosphate 3-phosphatidyltransferase synthesizes phosphatidylglycerophosphate (PGP). Sixth, phosphatidylglycerophosphatase and protein-tyrosine phosphatase dephosphorylates PGP to form phosphatidylglycerol (PG). Last, cardiolipin synthase catalyzes the synthesis of cardiolipin by transferring a phosphatidyl group from a second CDP-diacylglycerol to PG. It requires a divalent metal cation cofactor.

References
PMID 16678169, PMID 21173190, PMID 22409430, PMID 18238778, PMID 16460752, PMID 24549054, PMID 7772607, PMID 14702039, PMID 17974005